One subsystem of AGORA2 Proteus mirabilis HI4320, a genome-scale metabolic model of Proteus mirabilis HI4320, version 2.01: 3 reactions and 2 genes.
Reactions are grouped by the subsystem they have in other AGORA2 strains.

1. Glycodeoxycholate hydrolysis by bile salt hydrolase (EC 3.5.1.24), periplasmatic
   Glycodeoxycholic Acid + H2O → deoxycholic acid + Glycine + H+  (periplasm)

2. rxn03289
   3alpha,7alpha,12alpha,24-Tetrahydroxy-5beta-cholestanoyl-CoA + NAD+ ⇌ 3alpha,7alpha,12alpha-trihydroxy-24-oxo-5beta-cholestan-26-oyl-CoA(4-) + H+ + NADH  (cytoplasm)
   Genes: fadJ [PMI_RS08860] or fadB [PMI_RS17640]

3. Taurodeoxycholate hydrolysis by bile salt hydrolase (EC 3.5.1.24), periplasmatic
   H2O + Taurodeoxycholic acid → deoxycholic acid + Taurine  (periplasm)

Genes: fadJ, fadB

Subsystem: Bile acid metabolism